modelKMX_Amylase (edkerk/pcSecYeastSpecies): Reactions with no subsystem (part 13 of 106)
Organism: an organism or community that the file does not name
17128 reactions and 738 genes.

2354. r_KLMA_10350_peptide_translation
   847 ATP + 1694 H2O + 847 GTP + 25 Val-tRNA(Val) + 18 Ile-tRNA(Ile) + 37 Leu-tRNA(Leu) + 10 Trp-tRNA(Trp) + 11 Met-tRNA(Met) + 9 Cys-tRNA(Cys) + 9 His-tRNA(His) + 27 Tyr-tRNA(Tyr) + 17 Ala-tRNA(Ala) + 22 Asn-tRNA(Asn) + 11 Gln-tRNA(Gln) + 18 Gly-tRNA(Gly) + 20 Lys-tRNA(Lys) + 31 Phe-tRNA(Phe) + 17 Pro-tRNA(Pro) + 36 Ser-tRNA(Ser) + 14 Thr-tRNA(Thr) + 31 Asp-tRNA(Asp) + 27 s_0428 + 33 s_0748 -> 1694 H+ + 847 ADP + 1694 phosphate + 847 GDP + 25 tRNA(Val), cytoplasmic + 18 tRNA(Ile), cytoplasmic + 37 tRNA(Leu), cytoplasmic + 10 tRNA(Trp), cytoplasmic + 11 tRNA(Met), cytoplasmic + 9 tRNA(Cys), cytoplasmic + 9 tRNA(His), cytoplasmic + 27 tRNA(Tyr), cytoplasmic + 17 tRNA(Ala), cytoplasmic + 22 tRNA(Asn), cytoplasmic + 11 tRNA(Gln), cytoplasmic + 18 tRNA(Gly), cytoplasmic + 20 tRNA(Lys), cytoplasmic + 31 tRNA(Phe), cytoplasmic + 17 tRNA(Pro), cytoplasmic + 36 tRNA(Ser), cytoplasmic + 14 tRNA(Thr), cytoplasmic + 31 tRNA(Asp), cytoplasmic + KLMA 10350 peptide + 27 s_1583 + 33 s_1591  (cytoplasm)

2355. KLMA_10350 signal peptide recognition
   KLMA 10350 peptide -> KLMA 10350 translocate 1  (cytoplasm)

2356. KLMA_10350 signal peptide recognition
   KLMA 10350 translocate 1 -> KLMA 10350 translocate 2  (cytoplasm)

2357. Biding of KLMA_10350-SRPC-SRC to the translocator SEC61C SRCPC and SRC dissociation
   2 H2O + 2 GTP + KLMA 10350 translocate 2 -> H+ + 2 phosphate + 2 GDP + KLMA 10350 translocate 3  (cytoplasm)

2358. Biding of KLMA_10350-SRPC-SRC to the translocator SEC61C alternative SRCPC and SRC dissociation
   2 H2O + 2 GTP + KLMA 10350 translocate 2 -> H+ + 2 phosphate + 2 GDP + KLMA 10350 translocate 3  (cytoplasm)

2359. r_KLMA_10353_peptide_translation
   311 ATP + 622 H2O + 311 GTP + 12 Val-tRNA(Val) + 10 Ile-tRNA(Ile) + 8 Leu-tRNA(Leu) + 5 Trp-tRNA(Trp) + 6 Met-tRNA(Met) + 5 Cys-tRNA(Cys) + 3 His-tRNA(His) + Tyr-tRNA(Tyr) + 20 Ala-tRNA(Ala) + 5 Asn-tRNA(Asn) + 4 Gln-tRNA(Gln) + 22 Gly-tRNA(Gly) + 6 Lys-tRNA(Lys) + 9 Phe-tRNA(Phe) + 10 Pro-tRNA(Pro) + 6 Ser-tRNA(Ser) + 4 Thr-tRNA(Thr) + 5 Asp-tRNA(Asp) + 10 s_0428 + 4 s_0748 -> 622 H+ + 311 ADP + 622 phosphate + 311 GDP + 12 tRNA(Val), cytoplasmic + 10 tRNA(Ile), cytoplasmic + 8 tRNA(Leu), cytoplasmic + 5 tRNA(Trp), cytoplasmic + 6 tRNA(Met), cytoplasmic + 5 tRNA(Cys), cytoplasmic + 3 tRNA(His), cytoplasmic + tRNA(Tyr), cytoplasmic + 20 tRNA(Ala), cytoplasmic + 5 tRNA(Asn), cytoplasmic + 4 tRNA(Gln), cytoplasmic + 22 tRNA(Gly), cytoplasmic + 6 tRNA(Lys), cytoplasmic + 9 tRNA(Phe), cytoplasmic + 10 tRNA(Pro), cytoplasmic + 6 tRNA(Ser), cytoplasmic + 4 tRNA(Thr), cytoplasmic + 5 tRNA(Asp), cytoplasmic + KLMA 10353 peptide + 10 s_1583 + 4 s_1591  (cytoplasm)

2360. KLMA_10353 signal peptide recognition
   KLMA 10353 peptide -> KLMA 10353 translocate 1  (cytoplasm)

2361. KLMA_10353 signal peptide recognition
   KLMA 10353 translocate 1 -> KLMA 10353 translocate 2  (cytoplasm)

2362. Biding of KLMA_10353-SRPC-SRC to the translocator SEC61C SRCPC and SRC dissociation
   2 H2O + 2 GTP + KLMA 10353 translocate 2 -> H+ + 2 phosphate + 2 GDP + KLMA 10353 translocate 3  (cytoplasm)

2363. Biding of KLMA_10353-SRPC-SRC to the translocator SEC61C alternative SRCPC and SRC dissociation
   2 H2O + 2 GTP + KLMA 10353 translocate 2 -> H+ + 2 phosphate + 2 GDP + KLMA 10353 translocate 3  (cytoplasm)

2364. r_KLMA_10370_peptide_translation
   879 ATP + 1758 H2O + 879 GTP + 29 Val-tRNA(Val) + 36 Ile-tRNA(Ile) + 47 Leu-tRNA(Leu) + 19 Trp-tRNA(Trp) + 13 Met-tRNA(Met) + 10 Cys-tRNA(Cys) + 11 His-tRNA(His) + 19 Tyr-tRNA(Tyr) + 27 Ala-tRNA(Ala) + 17 Asn-tRNA(Asn) + 15 Gln-tRNA(Gln) + 30 Gly-tRNA(Gly) + 18 Lys-tRNA(Lys) + 30 Phe-tRNA(Phe) + 13 Pro-tRNA(Pro) + 41 Ser-tRNA(Ser) + 26 Thr-tRNA(Thr) + 15 Asp-tRNA(Asp) + 15 s_0428 + 8 s_0748 -> 1758 H+ + 879 ADP + 1758 phosphate + 879 GDP + 29 tRNA(Val), cytoplasmic + 36 tRNA(Ile), cytoplasmic + 47 tRNA(Leu), cytoplasmic + 19 tRNA(Trp), cytoplasmic + 13 tRNA(Met), cytoplasmic + 10 tRNA(Cys), cytoplasmic + 11 tRNA(His), cytoplasmic + 19 tRNA(Tyr), cytoplasmic + 27 tRNA(Ala), cytoplasmic + 17 tRNA(Asn), cytoplasmic + 15 tRNA(Gln), cytoplasmic + 30 tRNA(Gly), cytoplasmic + 18 tRNA(Lys), cytoplasmic + 30 tRNA(Phe), cytoplasmic + 13 tRNA(Pro), cytoplasmic + 41 tRNA(Ser), cytoplasmic + 26 tRNA(Thr), cytoplasmic + 15 tRNA(Asp), cytoplasmic + KLMA 10370 peptide + 15 s_1583 + 8 s_1591  (cytoplasm)

2365. KLMA_10370 signal peptide recognition
   KLMA 10370 peptide -> KLMA 10370 translocate 1  (cytoplasm)

2366. KLMA_10370 signal peptide recognition
   KLMA 10370 translocate 1 -> KLMA 10370 translocate 2  (cytoplasm)

2367. Biding of KLMA_10370-SRPC-SRC to the translocator SEC61C SRCPC and SRC dissociation
   2 H2O + 2 GTP + KLMA 10370 translocate 2 -> H+ + 2 phosphate + 2 GDP + KLMA 10370 translocate 3  (cytoplasm)

2368. Biding of KLMA_10370-SRPC-SRC to the translocator SEC61C alternative SRCPC and SRC dissociation
   2 H2O + 2 GTP + KLMA 10370 translocate 2 -> H+ + 2 phosphate + 2 GDP + KLMA 10370 translocate 3  (cytoplasm)

2369. r_KLMA_10383_peptide_translation
   1427 ATP + 2854 H2O + 1427 GTP + 34 Val-tRNA(Val) + 40 Ile-tRNA(Ile) + 47 Leu-tRNA(Leu) + 6 Trp-tRNA(Trp) + 21 Met-tRNA(Met) + 18 Cys-tRNA(Cys) + 12 His-tRNA(His) + 26 Tyr-tRNA(Tyr) + 34 Ala-tRNA(Ala) + 41 Asn-tRNA(Asn) + 35 Gln-tRNA(Gln) + 39 Gly-tRNA(Gly) + 89 Lys-tRNA(Lys) + 28 Phe-tRNA(Phe) + 24 Pro-tRNA(Pro) + 43 Ser-tRNA(Ser) + 36 Thr-tRNA(Thr) + 33 Asp-tRNA(Asp) + 34 s_0428 + 73 s_0748 -> 2854 H+ + 1427 ADP + 2854 phosphate + 1427 GDP + 34 tRNA(Val), cytoplasmic + 40 tRNA(Ile), cytoplasmic + 47 tRNA(Leu), cytoplasmic + 6 tRNA(Trp), cytoplasmic + 21 tRNA(Met), cytoplasmic + 18 tRNA(Cys), cytoplasmic + 12 tRNA(His), cytoplasmic + 26 tRNA(Tyr), cytoplasmic + 34 tRNA(Ala), cytoplasmic + 41 tRNA(Asn), cytoplasmic + 35 tRNA(Gln), cytoplasmic + 39 tRNA(Gly), cytoplasmic + 89 tRNA(Lys), cytoplasmic + 28 tRNA(Phe), cytoplasmic + 24 tRNA(Pro), cytoplasmic + 43 tRNA(Ser), cytoplasmic + 36 tRNA(Thr), cytoplasmic + 33 tRNA(Asp), cytoplasmic + KLMA 10383 peptide + 34 s_1583 + 73 s_1591  (cytoplasm)

2370. r_KLMA_10386_peptide_translation
   1109 ATP + 2218 H2O + 1109 GTP + 42 Val-tRNA(Val) + 51 Ile-tRNA(Ile) + 72 Leu-tRNA(Leu) + 9 Trp-tRNA(Trp) + 26 Met-tRNA(Met) + 8 Cys-tRNA(Cys) + 7 His-tRNA(His) + 24 Tyr-tRNA(Tyr) + 26 Ala-tRNA(Ala) + 26 Asn-tRNA(Asn) + 9 Gln-tRNA(Gln) + 35 Gly-tRNA(Gly) + 22 Lys-tRNA(Lys) + 34 Phe-tRNA(Phe) + 19 Pro-tRNA(Pro) + 57 Ser-tRNA(Ser) + 31 Thr-tRNA(Thr) + 14 Asp-tRNA(Asp) + 21 s_0428 + 21 s_0748 -> 2218 H+ + 1109 ADP + 2218 phosphate + 1109 GDP + 42 tRNA(Val), cytoplasmic + 51 tRNA(Ile), cytoplasmic + 72 tRNA(Leu), cytoplasmic + 9 tRNA(Trp), cytoplasmic + 26 tRNA(Met), cytoplasmic + 8 tRNA(Cys), cytoplasmic + 7 tRNA(His), cytoplasmic + 24 tRNA(Tyr), cytoplasmic + 26 tRNA(Ala), cytoplasmic + 26 tRNA(Asn), cytoplasmic + 9 tRNA(Gln), cytoplasmic + 35 tRNA(Gly), cytoplasmic + 22 tRNA(Lys), cytoplasmic + 34 tRNA(Phe), cytoplasmic + 19 tRNA(Pro), cytoplasmic + 57 tRNA(Ser), cytoplasmic + 31 tRNA(Thr), cytoplasmic + 14 tRNA(Asp), cytoplasmic + KLMA 10386 peptide + 21 s_1583 + 21 s_1591  (cytoplasm)

2371. KLMA_10386_Post_translation_PSTA_sec_RAC_complex
   KLMA 10386 peptide -> KLMA 10386 translocate 1  (cytoplasm)

2372. KLMA_10386_Post_translation_PSTA_sec_Ssa1_Ydj1_Snl1_complex
   ATP + H2O + KLMA 10386 translocate 1 -> H+ + ADP + phosphate + KLMA 10386 translocate 2  (cytoplasm)

2373. KLMA_10386_Post_translation_PSTA_sec_SEC61SEC63C_complex
   KLMA 10386 translocate 2 -> KLMA 10386 translocate 3  (cytoplasm)

2374. r_KLMA_10389_peptide_translation
   701 ATP + 1402 H2O + 701 GTP + 21 Val-tRNA(Val) + 25 Ile-tRNA(Ile) + 39 Leu-tRNA(Leu) + 4 Trp-tRNA(Trp) + 6 Met-tRNA(Met) + 6 Cys-tRNA(Cys) + 5 His-tRNA(His) + 21 Tyr-tRNA(Tyr) + 24 Ala-tRNA(Ala) + 14 Asn-tRNA(Asn) + 12 Gln-tRNA(Gln) + 18 Gly-tRNA(Gly) + 31 Lys-tRNA(Lys) + 16 Phe-tRNA(Phe) + 11 Pro-tRNA(Pro) + 17 Ser-tRNA(Ser) + 10 Thr-tRNA(Thr) + 27 Asp-tRNA(Asp) + 14 s_0428 + 29 s_0748 -> 1402 H+ + 701 ADP + 1402 phosphate + 701 GDP + 21 tRNA(Val), cytoplasmic + 25 tRNA(Ile), cytoplasmic + 39 tRNA(Leu), cytoplasmic + 4 tRNA(Trp), cytoplasmic + 6 tRNA(Met), cytoplasmic + 6 tRNA(Cys), cytoplasmic + 5 tRNA(His), cytoplasmic + 21 tRNA(Tyr), cytoplasmic + 24 tRNA(Ala), cytoplasmic + 14 tRNA(Asn), cytoplasmic + 12 tRNA(Gln), cytoplasmic + 18 tRNA(Gly), cytoplasmic + 31 tRNA(Lys), cytoplasmic + 16 tRNA(Phe), cytoplasmic + 11 tRNA(Pro), cytoplasmic + 17 tRNA(Ser), cytoplasmic + 10 tRNA(Thr), cytoplasmic + 27 tRNA(Asp), cytoplasmic + KLMA 10389 peptide + 14 s_1583 + 29 s_1591  (cytoplasm)

2375. KLMA_10389 folding into c
   KLMA 10389 peptide -> KLMA 10389 folding  (cytoplasm)

2376. r_1056_2_complex_formation
   KLMA 10389 folding -> r 1056 2 complex  (cytoplasm)

2377. r_1057_2_complex_formation
   KLMA 10389 folding -> r 1057 2 complex  (cytoplasm)

2378. KLMA_10389 Misfolding
   KLMA 10389 folding -> KLMA 10389 misfolding  (cytoplasm)

2379. KLMA_10389 Misfolding
   KLMA 10389 misfolding -> KLMA 10389 subunit  (cytoplasm)

2380. r_KLMA_10389_subunit_degradation
   453 ATP + 453 H2O + KLMA 10389 subunit -> 453 H+ + 453 ADP + 453 phosphate + 18 L-glycine + 17 L-serine + 29 L-glutamate + 12 L-glutamine + 27 L-aspartate + 24 L-alanine + 14 L-asparagine + 14 L-arginine + 10 L-threonine + 6 L-cysteine + 4 L-tryptophan + 6 L-methionine + 39 L-leucine + 21 L-valine + 25 L-isoleucine + 31 L-lysine + 11 L-proline + 5 L-histidine + 16 L-phenylalanine + 21 L-tyrosine  (cytoplasm)

2381. r_KLMA_10394_peptide_translation
   1183 ATP + 2366 H2O + 1183 GTP + 43 Val-tRNA(Val) + 50 Ile-tRNA(Ile) + 56 Leu-tRNA(Leu) + 14 Trp-tRNA(Trp) + 13 Met-tRNA(Met) + 9 Cys-tRNA(Cys) + 4 His-tRNA(His) + 20 Tyr-tRNA(Tyr) + 66 Ala-tRNA(Ala) + 18 Asn-tRNA(Asn) + 14 Gln-tRNA(Gln) + 56 Gly-tRNA(Gly) + 29 Lys-tRNA(Lys) + 43 Phe-tRNA(Phe) + 22 Pro-tRNA(Pro) + 46 Ser-tRNA(Ser) + 25 Thr-tRNA(Thr) + 19 Asp-tRNA(Asp) + 22 s_0428 + 22 s_0748 -> 2366 H+ + 1183 ADP + 2366 phosphate + 1183 GDP + 43 tRNA(Val), cytoplasmic + 50 tRNA(Ile), cytoplasmic + 56 tRNA(Leu), cytoplasmic + 14 tRNA(Trp), cytoplasmic + 13 tRNA(Met), cytoplasmic + 9 tRNA(Cys), cytoplasmic + 4 tRNA(His), cytoplasmic + 20 tRNA(Tyr), cytoplasmic + 66 tRNA(Ala), cytoplasmic + 18 tRNA(Asn), cytoplasmic + 14 tRNA(Gln), cytoplasmic + 56 tRNA(Gly), cytoplasmic + 29 tRNA(Lys), cytoplasmic + 43 tRNA(Phe), cytoplasmic + 22 tRNA(Pro), cytoplasmic + 46 tRNA(Ser), cytoplasmic + 25 tRNA(Thr), cytoplasmic + 19 tRNA(Asp), cytoplasmic + KLMA 10394 peptide + 22 s_1583 + 22 s_1591  (cytoplasm)

2382. KLMA_10394_Post_translation_PSTA_sec_RAC_complex
   KLMA 10394 peptide -> KLMA 10394 translocate 1  (cytoplasm)

2383. KLMA_10394_Post_translation_PSTA_sec_Ssa1_Ydj1_Snl1_complex
   ATP + H2O + KLMA 10394 translocate 1 -> H+ + ADP + phosphate + KLMA 10394 translocate 2  (cytoplasm)

2384. KLMA_10394_Post_translation_PSTA_sec_SEC61SEC63C_complex
   KLMA 10394 translocate 2 -> KLMA 10394 translocate 3  (cytoplasm)

2385. r_KLMA_10402_peptide_translation
   1549 ATP + 3098 H2O + 1549 GTP + 45 Val-tRNA(Val) + 47 Ile-tRNA(Ile) + 76 Leu-tRNA(Leu) + 9 Trp-tRNA(Trp) + 16 Met-tRNA(Met) + 8 Cys-tRNA(Cys) + 17 His-tRNA(His) + 24 Tyr-tRNA(Tyr) + 37 Ala-tRNA(Ala) + 46 Asn-tRNA(Asn) + 28 Gln-tRNA(Gln) + 41 Gly-tRNA(Gly) + 59 Lys-tRNA(Lys) + 32 Phe-tRNA(Phe) + 33 Pro-tRNA(Pro) + 85 Ser-tRNA(Ser) + 45 Thr-tRNA(Thr) + 38 Asp-tRNA(Asp) + 41 s_0428 + 47 s_0748 -> 3098 H+ + 1549 ADP + 3098 phosphate + 1549 GDP + 45 tRNA(Val), cytoplasmic + 47 tRNA(Ile), cytoplasmic + 76 tRNA(Leu), cytoplasmic + 9 tRNA(Trp), cytoplasmic + 16 tRNA(Met), cytoplasmic + 8 tRNA(Cys), cytoplasmic + 17 tRNA(His), cytoplasmic + 24 tRNA(Tyr), cytoplasmic + 37 tRNA(Ala), cytoplasmic + 46 tRNA(Asn), cytoplasmic + 28 tRNA(Gln), cytoplasmic + 41 tRNA(Gly), cytoplasmic + 59 tRNA(Lys), cytoplasmic + 32 tRNA(Phe), cytoplasmic + 33 tRNA(Pro), cytoplasmic + 85 tRNA(Ser), cytoplasmic + 45 tRNA(Thr), cytoplasmic + 38 tRNA(Asp), cytoplasmic + KLMA 10402 peptide + 41 s_1583 + 47 s_1591  (cytoplasm)

2386. KLMA_10402_Post_translation_PSTA_sec_RAC_complex
   KLMA 10402 peptide -> KLMA 10402 translocate 1  (cytoplasm)

2387. KLMA_10402_Post_translation_PSTA_sec_Ssa1_Ydj1_Snl1_complex
   ATP + H2O + KLMA 10402 translocate 1 -> H+ + ADP + phosphate + KLMA 10402 translocate 2  (cytoplasm)

2388. KLMA_10402_Post_translation_PSTA_sec_SEC61SEC63C_complex
   KLMA 10402 translocate 2 -> KLMA 10402 translocate 3  (cytoplasm)

2389. r_KLMA_10414_peptide_translation
   607 ATP + 1214 H2O + 607 GTP + 14 Val-tRNA(Val) + 17 Ile-tRNA(Ile) + 27 Leu-tRNA(Leu) + 4 Trp-tRNA(Trp) + 10 Met-tRNA(Met) + 7 Cys-tRNA(Cys) + 7 His-tRNA(His) + 13 Tyr-tRNA(Tyr) + 12 Ala-tRNA(Ala) + 10 Asn-tRNA(Asn) + 11 Gln-tRNA(Gln) + 23 Gly-tRNA(Gly) + 23 Lys-tRNA(Lys) + 17 Phe-tRNA(Phe) + 18 Pro-tRNA(Pro) + 16 Ser-tRNA(Ser) + 13 Thr-tRNA(Thr) + 29 Asp-tRNA(Asp) + 16 s_0428 + 16 s_0748 -> 1214 H+ + 607 ADP + 1214 phosphate + 607 GDP + 14 tRNA(Val), cytoplasmic + 17 tRNA(Ile), cytoplasmic + 27 tRNA(Leu), cytoplasmic + 4 tRNA(Trp), cytoplasmic + 10 tRNA(Met), cytoplasmic + 7 tRNA(Cys), cytoplasmic + 7 tRNA(His), cytoplasmic + 13 tRNA(Tyr), cytoplasmic + 12 tRNA(Ala), cytoplasmic + 10 tRNA(Asn), cytoplasmic + 11 tRNA(Gln), cytoplasmic + 23 tRNA(Gly), cytoplasmic + 23 tRNA(Lys), cytoplasmic + 17 tRNA(Phe), cytoplasmic + 18 tRNA(Pro), cytoplasmic + 16 tRNA(Ser), cytoplasmic + 13 tRNA(Thr), cytoplasmic + 29 tRNA(Asp), cytoplasmic + KLMA 10414 peptide + 16 s_1583 + 16 s_1591  (cytoplasm)

2390. KLMA_10414 folding into c
   KLMA 10414 peptide -> KLMA 10414 folding  (cytoplasm)

2391. r_0574_complex_formation
   KLMA 10414 folding -> r 0574 complex  (cytoplasm)

2392. KLMA_10414 Misfolding
   KLMA 10414 folding -> KLMA 10414 misfolding  (cytoplasm)

2393. KLMA_10414 Misfolding
   KLMA 10414 misfolding -> KLMA 10414 subunit  (cytoplasm)

2394. r_KLMA_10414_subunit_degradation
   392 ATP + 392 H2O + KLMA 10414 subunit -> 392 H+ + 392 ADP + 392 phosphate + 23 L-glycine + 16 L-serine + 16 L-glutamate + 11 L-glutamine + 29 L-aspartate + 12 L-alanine + 10 L-asparagine + 16 L-arginine + 13 L-threonine + 7 L-cysteine + 4 L-tryptophan + 10 L-methionine + 27 L-leucine + 14 L-valine + 17 L-isoleucine + 23 L-lysine + 18 L-proline + 7 L-histidine + 17 L-phenylalanine + 13 L-tyrosine  (cytoplasm)

2395. r_KLMA_10419_peptide_translation
   653 ATP + 1306 H2O + 653 GTP + 27 Val-tRNA(Val) + 20 Ile-tRNA(Ile) + 32 Leu-tRNA(Leu) + Trp-tRNA(Trp) + 8 Met-tRNA(Met) + 6 Cys-tRNA(Cys) + 5 His-tRNA(His) + 17 Tyr-tRNA(Tyr) + 19 Ala-tRNA(Ala) + 20 Asn-tRNA(Asn) + 12 Gln-tRNA(Gln) + 19 Gly-tRNA(Gly) + 26 Lys-tRNA(Lys) + 10 Phe-tRNA(Phe) + 12 Pro-tRNA(Pro) + 21 Ser-tRNA(Ser) + 12 Thr-tRNA(Thr) + 21 Asp-tRNA(Asp) + 15 s_0428 + 23 s_0748 -> 1306 H+ + 653 ADP + 1306 phosphate + 653 GDP + 27 tRNA(Val), cytoplasmic + 20 tRNA(Ile), cytoplasmic + 32 tRNA(Leu), cytoplasmic + tRNA(Trp), cytoplasmic + 8 tRNA(Met), cytoplasmic + 6 tRNA(Cys), cytoplasmic + 5 tRNA(His), cytoplasmic + 17 tRNA(Tyr), cytoplasmic + 19 tRNA(Ala), cytoplasmic + 20 tRNA(Asn), cytoplasmic + 12 tRNA(Gln), cytoplasmic + 19 tRNA(Gly), cytoplasmic + 26 tRNA(Lys), cytoplasmic + 10 tRNA(Phe), cytoplasmic + 12 tRNA(Pro), cytoplasmic + 21 tRNA(Ser), cytoplasmic + 12 tRNA(Thr), cytoplasmic + 21 tRNA(Asp), cytoplasmic + KLMA 10419 peptide + 15 s_1583 + 23 s_1591  (cytoplasm)

2396. KLMA_10419 folding into c
   KLMA 10419 peptide -> KLMA 10419 folding  (cytoplasm)

2397. r_1010_fwd_complex_formation
   KLMA 10419 folding -> r 1010 fwd complex  (cytoplasm)

2398. r_1010_rvs_complex_formation
   KLMA 10419 folding -> r 1010 rvs complex  (cytoplasm)

2399. KLMA_10419 Misfolding
   KLMA 10419 folding -> KLMA 10419 misfolding  (cytoplasm)

2400. KLMA_10419 Misfolding
   KLMA 10419 misfolding -> KLMA 10419 subunit  (cytoplasm)

2401. r_KLMA_10419_subunit_degradation
   422 ATP + 422 H2O + KLMA 10419 subunit -> 422 H+ + 422 ADP + 422 phosphate + 19 L-glycine + 21 L-serine + 23 L-glutamate + 12 L-glutamine + 21 L-aspartate + 19 L-alanine + 20 L-asparagine + 15 L-arginine + 12 L-threonine + 6 L-cysteine + L-tryptophan + 8 L-methionine + 32 L-leucine + 27 L-valine + 20 L-isoleucine + 26 L-lysine + 12 L-proline + 5 L-histidine + 10 L-phenylalanine + 17 L-tyrosine  (cytoplasm)

2402. r_KLMA_10429_peptide_translation
   1377 ATP + 2754 H2O + 1377 GTP + 47 Val-tRNA(Val) + 44 Ile-tRNA(Ile) + 75 Leu-tRNA(Leu) + 6 Trp-tRNA(Trp) + 13 Met-tRNA(Met) + 9 Cys-tRNA(Cys) + 17 His-tRNA(His) + 26 Tyr-tRNA(Tyr) + 44 Ala-tRNA(Ala) + 28 Asn-tRNA(Asn) + 23 Gln-tRNA(Gln) + 41 Gly-tRNA(Gly) + 44 Lys-tRNA(Lys) + 24 Phe-tRNA(Phe) + 32 Pro-tRNA(Pro) + 46 Ser-tRNA(Ser) + 51 Thr-tRNA(Thr) + 34 Asp-tRNA(Asp) + 41 s_0428 + 43 s_0748 -> 2754 H+ + 1377 ADP + 2754 phosphate + 1377 GDP + 47 tRNA(Val), cytoplasmic + 44 tRNA(Ile), cytoplasmic + 75 tRNA(Leu), cytoplasmic + 6 tRNA(Trp), cytoplasmic + 13 tRNA(Met), cytoplasmic + 9 tRNA(Cys), cytoplasmic + 17 tRNA(His), cytoplasmic + 26 tRNA(Tyr), cytoplasmic + 44 tRNA(Ala), cytoplasmic + 28 tRNA(Asn), cytoplasmic + 23 tRNA(Gln), cytoplasmic + 41 tRNA(Gly), cytoplasmic + 44 tRNA(Lys), cytoplasmic + 24 tRNA(Phe), cytoplasmic + 32 tRNA(Pro), cytoplasmic + 46 tRNA(Ser), cytoplasmic + 51 tRNA(Thr), cytoplasmic + 34 tRNA(Asp), cytoplasmic + KLMA 10429 peptide + 41 s_1583 + 43 s_1591  (cytoplasm)

2403. r_KLMA_10433_peptide_translation
   927 ATP + 1854 H2O + 927 GTP + 22 Val-tRNA(Val) + 33 Ile-tRNA(Ile) + 49 Leu-tRNA(Leu) + 5 Trp-tRNA(Trp) + 14 Met-tRNA(Met) + 3 Cys-tRNA(Cys) + 11 His-tRNA(His) + 15 Tyr-tRNA(Tyr) + 35 Ala-tRNA(Ala) + 15 Asn-tRNA(Asn) + 17 Gln-tRNA(Gln) + 35 Gly-tRNA(Gly) + 29 Lys-tRNA(Lys) + 20 Phe-tRNA(Phe) + 12 Pro-tRNA(Pro) + 34 Ser-tRNA(Ser) + 24 Thr-tRNA(Thr) + 29 Asp-tRNA(Asp) + 25 s_0428 + 36 s_0748 -> 1854 H+ + 927 ADP + 1854 phosphate + 927 GDP + 22 tRNA(Val), cytoplasmic + 33 tRNA(Ile), cytoplasmic + 49 tRNA(Leu), cytoplasmic + 5 tRNA(Trp), cytoplasmic + 14 tRNA(Met), cytoplasmic + 3 tRNA(Cys), cytoplasmic + 11 tRNA(His), cytoplasmic + 15 tRNA(Tyr), cytoplasmic + 35 tRNA(Ala), cytoplasmic + 15 tRNA(Asn), cytoplasmic + 17 tRNA(Gln), cytoplasmic + 35 tRNA(Gly), cytoplasmic + 29 tRNA(Lys), cytoplasmic + 20 tRNA(Phe), cytoplasmic + 12 tRNA(Pro), cytoplasmic + 34 tRNA(Ser), cytoplasmic + 24 tRNA(Thr), cytoplasmic + 29 tRNA(Asp), cytoplasmic + KLMA 10433 peptide + 25 s_1583 + 36 s_1591  (cytoplasm)

2404. KLMA_10433 folding into c
   KLMA 10433 peptide -> KLMA 10433 folding  (cytoplasm)

2405. r_0604_complex_formation
   KLMA 10433 folding -> r 0604 complex  (cytoplasm)

2406. KLMA_10433 Misfolding
   KLMA 10433 folding -> KLMA 10433 misfolding  (cytoplasm)

2407. KLMA_10433 Misfolding
   KLMA 10433 misfolding -> KLMA 10433 subunit  (cytoplasm)

2408. r_KLMA_10433_subunit_degradation
   600 ATP + 600 H2O + KLMA 10433 subunit -> 600 H+ + 600 ADP + 600 phosphate + 35 L-glycine + 34 L-serine + 36 L-glutamate + 17 L-glutamine + 29 L-aspartate + 35 L-alanine + 15 L-asparagine + 25 L-arginine + 24 L-threonine + 3 L-cysteine + 5 L-tryptophan + 14 L-methionine + 49 L-leucine + 22 L-valine + 33 L-isoleucine + 29 L-lysine + 12 L-proline + 11 L-histidine + 20 L-phenylalanine + 15 L-tyrosine  (cytoplasm)

2409. r_KLMA_10434_peptide_translation
   1107 ATP + 2214 H2O + 1107 GTP + 36 Val-tRNA(Val) + 29 Ile-tRNA(Ile) + 51 Leu-tRNA(Leu) + 4 Trp-tRNA(Trp) + 13 Met-tRNA(Met) + 10 Cys-tRNA(Cys) + 8 His-tRNA(His) + 23 Tyr-tRNA(Tyr) + 38 Ala-tRNA(Ala) + 14 Asn-tRNA(Asn) + 19 Gln-tRNA(Gln) + 42 Gly-tRNA(Gly) + 44 Lys-tRNA(Lys) + 23 Phe-tRNA(Phe) + 22 Pro-tRNA(Pro) + 32 Ser-tRNA(Ser) + 28 Thr-tRNA(Thr) + 31 Asp-tRNA(Asp) + 30 s_0428 + 56 s_0748 -> 2214 H+ + 1107 ADP + 2214 phosphate + 1107 GDP + 36 tRNA(Val), cytoplasmic + 29 tRNA(Ile), cytoplasmic + 51 tRNA(Leu), cytoplasmic + 4 tRNA(Trp), cytoplasmic + 13 tRNA(Met), cytoplasmic + 10 tRNA(Cys), cytoplasmic + 8 tRNA(His), cytoplasmic + 23 tRNA(Tyr), cytoplasmic + 38 tRNA(Ala), cytoplasmic + 14 tRNA(Asn), cytoplasmic + 19 tRNA(Gln), cytoplasmic + 42 tRNA(Gly), cytoplasmic + 44 tRNA(Lys), cytoplasmic + 23 tRNA(Phe), cytoplasmic + 22 tRNA(Pro), cytoplasmic + 32 tRNA(Ser), cytoplasmic + 28 tRNA(Thr), cytoplasmic + 31 tRNA(Asp), cytoplasmic + KLMA 10434 peptide + 30 s_1583 + 56 s_1591  (cytoplasm)

2410. KLMA_10434 folding into c
   KLMA 10434 peptide -> KLMA 10434 folding  (cytoplasm)

2411. r_1103_1_complex_formation
   KLMA 10434 folding -> r 1103 1 complex  (cytoplasm)

2412. KLMA_10434 Misfolding
   KLMA 10434 folding -> KLMA 10434 misfolding  (cytoplasm)

2413. KLMA_10434 Misfolding
   KLMA 10434 misfolding -> KLMA 10434 subunit  (cytoplasm)

2414. r_KLMA_10434_subunit_degradation
   717 ATP + 717 H2O + KLMA 10434 subunit -> 717 H+ + 717 ADP + 717 phosphate + 42 L-glycine + 32 L-serine + 56 L-glutamate + 19 L-glutamine + 31 L-aspartate + 38 L-alanine + 14 L-asparagine + 30 L-arginine + 28 L-threonine + 10 L-cysteine + 4 L-tryptophan + 13 L-methionine + 51 L-leucine + 36 L-valine + 29 L-isoleucine + 44 L-lysine + 22 L-proline + 8 L-histidine + 23 L-phenylalanine + 23 L-tyrosine  (cytoplasm)

2415. r_KLMA_10435_peptide_translation
   1357 ATP + 2714 H2O + 1357 GTP + 56 Val-tRNA(Val) + 35 Ile-tRNA(Ile) + 53 Leu-tRNA(Leu) + 12 Trp-tRNA(Trp) + 12 Met-tRNA(Met) + 9 Cys-tRNA(Cys) + 13 His-tRNA(His) + 21 Tyr-tRNA(Tyr) + 47 Ala-tRNA(Ala) + 16 Asn-tRNA(Asn) + 32 Gln-tRNA(Gln) + 48 Gly-tRNA(Gly) + 64 Lys-tRNA(Lys) + 31 Phe-tRNA(Phe) + 35 Pro-tRNA(Pro) + 42 Ser-tRNA(Ser) + 26 Thr-tRNA(Thr) + 40 Asp-tRNA(Asp) + 26 s_0428 + 60 s_0748 -> 2714 H+ + 1357 ADP + 2714 phosphate + 1357 GDP + 56 tRNA(Val), cytoplasmic + 35 tRNA(Ile), cytoplasmic + 53 tRNA(Leu), cytoplasmic + 12 tRNA(Trp), cytoplasmic + 12 tRNA(Met), cytoplasmic + 9 tRNA(Cys), cytoplasmic + 13 tRNA(His), cytoplasmic + 21 tRNA(Tyr), cytoplasmic + 47 tRNA(Ala), cytoplasmic + 16 tRNA(Asn), cytoplasmic + 32 tRNA(Gln), cytoplasmic + 48 tRNA(Gly), cytoplasmic + 64 tRNA(Lys), cytoplasmic + 31 tRNA(Phe), cytoplasmic + 35 tRNA(Pro), cytoplasmic + 42 tRNA(Ser), cytoplasmic + 26 tRNA(Thr), cytoplasmic + 40 tRNA(Asp), cytoplasmic + KLMA 10435 peptide + 26 s_1583 + 60 s_1591  (cytoplasm)

2416. KLMA_10435 folding into c
   KLMA 10435 peptide -> KLMA 10435 folding  (cytoplasm)

2417. r_1109_2_complex_formation
   KLMA 10435 folding -> r 1109 2 complex  (cytoplasm)

2418. KLMA_10435 Misfolding
   KLMA 10435 folding -> KLMA 10435 misfolding  (cytoplasm)

2419. KLMA_10435 Misfolding
   KLMA 10435 misfolding -> KLMA 10435 subunit  (cytoplasm)

2420. r_KLMA_10435_subunit_degradation
   880 ATP + 880 H2O + KLMA 10435 subunit -> 880 H+ + 880 ADP + 880 phosphate + 48 L-glycine + 42 L-serine + 60 L-glutamate + 32 L-glutamine + 40 L-aspartate + 47 L-alanine + 16 L-asparagine + 26 L-arginine + 26 L-threonine + 9 L-cysteine + 12 L-tryptophan + 12 L-methionine + 53 L-leucine + 56 L-valine + 35 L-isoleucine + 64 L-lysine + 35 L-proline + 13 L-histidine + 31 L-phenylalanine + 21 L-tyrosine  (cytoplasm)

2421. r_KLMA_10436_peptide_translation
   683 ATP + 1366 H2O + 683 GTP + 27 Val-tRNA(Val) + 23 Ile-tRNA(Ile) + 38 Leu-tRNA(Leu) + 4 Trp-tRNA(Trp) + 13 Met-tRNA(Met) + 4 Cys-tRNA(Cys) + 16 His-tRNA(His) + 11 Tyr-tRNA(Tyr) + 18 Ala-tRNA(Ala) + 11 Asn-tRNA(Asn) + 12 Gln-tRNA(Gln) + 17 Gly-tRNA(Gly) + 24 Lys-tRNA(Lys) + 10 Phe-tRNA(Phe) + 14 Pro-tRNA(Pro) + 24 Ser-tRNA(Ser) + 14 Thr-tRNA(Thr) + 24 Asp-tRNA(Asp) + 13 s_0428 + 24 s_0748 -> 1366 H+ + 683 ADP + 1366 phosphate + 683 GDP + 27 tRNA(Val), cytoplasmic + 23 tRNA(Ile), cytoplasmic + 38 tRNA(Leu), cytoplasmic + 4 tRNA(Trp), cytoplasmic + 13 tRNA(Met), cytoplasmic + 4 tRNA(Cys), cytoplasmic + 16 tRNA(His), cytoplasmic + 11 tRNA(Tyr), cytoplasmic + 18 tRNA(Ala), cytoplasmic + 11 tRNA(Asn), cytoplasmic + 12 tRNA(Gln), cytoplasmic + 17 tRNA(Gly), cytoplasmic + 24 tRNA(Lys), cytoplasmic + 10 tRNA(Phe), cytoplasmic + 14 tRNA(Pro), cytoplasmic + 24 tRNA(Ser), cytoplasmic + 14 tRNA(Thr), cytoplasmic + 24 tRNA(Asp), cytoplasmic + KLMA 10436 peptide + 13 s_1583 + 24 s_1591  (cytoplasm)

2422. KLMA_10436 folding into c
   KLMA 10436 peptide -> KLMA 10436 folding  (cytoplasm)

2423. r_0767_complex_formation
   KLMA 10436 folding -> r 0767 complex  (cytoplasm)

2424. KLMA_10436 Misfolding
   KLMA 10436 folding -> KLMA 10436 misfolding  (cytoplasm)

2425. KLMA_10436 Misfolding
   KLMA 10436 misfolding -> KLMA 10436 subunit  (cytoplasm)

2426. r_KLMA_10436_subunit_degradation
   442 ATP + 442 H2O + KLMA 10436 subunit -> 442 H+ + 442 ADP + 442 phosphate + 17 L-glycine + 24 L-serine + 24 L-glutamate + 12 L-glutamine + 24 L-aspartate + 18 L-alanine + 11 L-asparagine + 13 L-arginine + 14 L-threonine + 4 L-cysteine + 4 L-tryptophan + 13 L-methionine + 38 L-leucine + 27 L-valine + 23 L-isoleucine + 24 L-lysine + 14 L-proline + 16 L-histidine + 10 L-phenylalanine + 11 L-tyrosine  (cytoplasm)

2427. 2-Aminoacrylate aminohydrolase
   H2O + dehydroalanine -> pyruvate + ammonium  (cytoplasm)
   Genes: KLMA_10018

2428. 2-Aminoacrylate aminohydrolase
   H2O + dehydroalanine -> pyruvate + ammonium  (cytoplasm)
   Genes: KLMA_20637

2429. L-methionine:thioredoxin-disulfide S-oxidoreductase [L-methionine (R)-S-oxide-forming]
   TRX1 + L-methionine (R)-S-oxide -> H2O + TRX1 disulphide + L-methionine  (cytoplasm)
   Genes: KLMA_40301

2430. CTP,CTP,ATP:tRNA cytidylyl,cytidylyl,adenylyltransferase
   ATP + 2 CTP + tRNA precursor -> 3 diphosphate + tRNA with a 3 CCA end  (cytoplasm)
   Genes: KLMA_30295

2431. CTP:tRNA cytidylyltransferase
   CTP + tRNA precursor -> diphosphate + tRNA with a 3 cytidine  (cytoplasm)
   Genes: KLMA_30295

2432. CTP:tRNA cytidylyltransferase
   H+ + CTP + tRNA with a 3 cytidine -> diphosphate + tRNA with a 3 CC end  (cytoplasm)
   Genes: KLMA_30295

2433. ATP:tRNA adenylyltransferase
   H+ + ATP + tRNA with a 3 CC end -> diphosphate + tRNA with a 3 CCA end  (cytoplasm)
   Genes: KLMA_30295

2434. Dolichol kinase
   CTP + dolichol -> CDP + dolichyl phosphate  (cytoplasm)

2435. Uridine triphosphate pyrophosphohydrolase
   H2O + UTP -> H+ + diphosphate + UMP  (cytoplasm)
   Genes: KLMA_30281

2436. Uridine triphosphate pyrophosphohydrolase
   H2O + UTP -> H+ + diphosphate + UMP  (cytoplasm)
   Genes: KLMA_30042

2437. Uridine triphosphate pyrophosphohydrolase
   H2O + UTP -> H+ + diphosphate + UMP  (cytoplasm)
   Genes: KLMA_50381

2438. UTP:uridine 5'-phosphotransferase
   UTP + uridine -> H+ + UDP + UMP  (cytoplasm)
   Genes: KLMA_50229

2439. UTP:uridine 5'-phosphotransferase
   UTP + uridine -> H+ + UDP + UMP  (cytoplasm)
   Genes: KLMA_60464

2440. CDPethanolamine:1-alkyl-2-acylglycerol ethanolaminephosphotransferase
   CDP-ethanolamine + 1-alkyl-2-acylglycerol -> 2 H+ + CMP + 1-alkyl-2-acylglycerophosphoethanolamine  (cytoplasm)
   Genes: KLMA_60263

2441. CDPethanolamine:1-alkyl-2-acylglycerol ethanolaminephosphotransferase
   2 H+ + CMP + 1-alkyl-2-acylglycerophosphoethanolamine -> CDP-ethanolamine + 1-alkyl-2-acylglycerol  (cytoplasm)
   Genes: KLMA_60263

2442. CMP[c]+O-1-alk-1-enyl-2-acyl-sn-glycero-3-phosphoethanolamine[c]<=>1-alkenyl-2-acylglycerol[c]+CDP-ethanolamine[c]
   CDP-ethanolamine + 1-alkenyl-2-acylglycerol -> 2 H+ + CMP + O-1-alk-1-enyl-2-acyl-sn-glycero-3-phosphoethanolamine  (cytoplasm)
   Genes: KLMA_60263

2443. CMP[c]+O-1-alk-1-enyl-2-acyl-sn-glycero-3-phosphoethanolamine[c]<=>1-alkenyl-2-acylglycerol[c]+CDP-ethanolamine[c]
   2 H+ + CMP + O-1-alk-1-enyl-2-acyl-sn-glycero-3-phosphoethanolamine -> CDP-ethanolamine + 1-alkenyl-2-acylglycerol  (cytoplasm)
   Genes: KLMA_60263

2444. Propionyladenylate:CoA propionyltransferase
   H+ + AMP + propionyl-CoA -> coenzyme A + propionyladenylate  (cytoplasm)
   Genes: KLMA_30602

2445. Propionyladenylate:CoA propionyltransferase
   coenzyme A + propionyladenylate -> H+ + AMP + propionyl-CoA  (cytoplasm)
   Genes: KLMA_30602

2446. Propionyladenylate:CoA propionyltransferase
   H+ + AMP + propionyl-CoA -> coenzyme A + propionyladenylate  (cytoplasm)
   Genes: KLMA_50533

2447. Propionyladenylate:CoA propionyltransferase
   coenzyme A + propionyladenylate -> H+ + AMP + propionyl-CoA  (cytoplasm)
   Genes: KLMA_50533

2448. Propanoyl-CoA:(acceptor) 2,3-oxidoreductase
   H+ + propionyl-CoA + FAD -> FADH2 + propenoyl-CoA  (cytoplasm)
   Genes: KLMA_60029

2449. Propanoyl-CoA:(acceptor) 2,3-oxidoreductase
   FADH2 + propenoyl-CoA -> H+ + propionyl-CoA + FAD  (cytoplasm)
   Genes: KLMA_60029

2450. 3-Hydroxypropionyl-CoA hydro-lyase
   H2O + propenoyl-CoA -> 3-hydroxypropionyl-CoA  (cytoplasm)
   Genes: KLMA_70426

2451. 3-Hydroxypropionyl-CoA hydro-lyase
   3-hydroxypropionyl-CoA -> H2O + propenoyl-CoA  (cytoplasm)
   Genes: KLMA_70426

2452. ATP:propanoate adenyltransferase
   diphosphate + propionyladenylate -> ATP + propanoate  (cytoplasm)
   Genes: KLMA_30602

2453. ATP:propanoate adenyltransferase
   ATP + propanoate -> diphosphate + propionyladenylate  (cytoplasm)
   Genes: KLMA_30602

2454. ATP:propanoate adenyltransferase
   diphosphate + propionyladenylate -> ATP + propanoate  (cytoplasm)
   Genes: KLMA_50533

2455. ATP:propanoate adenyltransferase
   ATP + propanoate -> diphosphate + propionyladenylate  (cytoplasm)
   Genes: KLMA_50533

2456. Propanoate:CoA ligase (AMP-forming)
   ATP + coenzyme A + propanoate -> H+ + AMP + diphosphate + propionyl-CoA  (cytoplasm)
   Genes: KLMA_30602

2457. Propanoate:CoA ligase (AMP-forming)
   ATP + coenzyme A + propanoate -> H+ + AMP + diphosphate + propionyl-CoA  (cytoplasm)
   Genes: KLMA_50533

2458. Isopentenyl-diphosphate delta3-delta2-isomerase
   isopentenyl diphosphate -> prenyl diphosphate  (cytoplasm)
   Genes: KLMA_50036

2459. Isopentenyl-diphosphate delta3-delta2-isomerase
   prenyl diphosphate -> isopentenyl diphosphate  (cytoplasm)
   Genes: KLMA_50036

2460. Dimethylallyl-diphosphate:isopentenyl-diphosphate dimethylallyltranstransferase
   isopentenyl diphosphate + prenyl diphosphate -> diphosphate + geranyl diphosphate  (cytoplasm)
   Genes: KLMA_10752

2461. Geranyl-diphosphate:isopentenyl-diphosphate geranyltrans-transferase
   isopentenyl diphosphate + geranyl diphosphate -> diphosphate + farnesyl diphosphate  (cytoplasm)
   Genes: KLMA_10752

2462. Geranyl-diphosphate:isopentenyl-diphosphate geranyltrans-transferase
   isopentenyl diphosphate + geranyl diphosphate -> diphosphate + farnesyl diphosphate  (cytoplasm)
   Genes: KLMA_10389

2463. Dimethylallyl-diphosphate:isopentenyl-diphosphate dimethylallyltranstransferase
   isopentenyl diphosphate + prenyl diphosphate -> diphosphate + geranyl diphosphate  (cytoplasm)
   Genes: KLMA_10389

2464. delta2-isopentenyl-diphosphate:tRNA isopentenyltransferase
   prenyl diphosphate + tRNA -> diphosphate + tRNA containing 6-isopentenyladenosine  (cytoplasm)
   Genes: KLMA_40426

2465. delta2-isopentenyl-diphosphate:tRNA isopentenyltransferase
   diphosphate + tRNA containing 6-isopentenyladenosine -> prenyl diphosphate + tRNA  (cytoplasm)
   Genes: KLMA_40426

2466. (3R)-3-Hydroxyacyl-CoA hydro-lyase
   (3R)-3-hydroxyacyl-CoA -> H2O + cis-2,3-dehydroacyl-CoA  (cytoplasm)
   Genes: KLMA_70426

2467. (3R)-3-Hydroxyacyl-CoA hydro-lyase
   H2O + cis-2,3-dehydroacyl-CoA -> (3R)-3-hydroxyacyl-CoA  (cytoplasm)
   Genes: KLMA_70426

2468. dihydrofolate:NAD+ oxidoreductase
   H+ + NADH + folate -> NAD + dihydrofolic acid  (cytoplasm)
   Genes: KLMA_20779

2469. dihydrofolate:NADP+ oxidoreductase
   H+ + NADPH + folate -> NADP(+) + dihydrofolic acid  (cytoplasm)
   Genes: KLMA_20779

2470. 2,5-diamino-6-(5-phospho-D-ribitylamino)pyrimidin-4(3H)-one 2-aminohydrolase
   H+ + H2O + 2,5-diamino-6-(5-phospho-D-ribitylamino)pyrimidin-4(3H)-one -> ammonium + 5-amino-6-(5-phosphoribitylamino)uracil  (cytoplasm)
   Genes: KLMA_60282

2471. 5-amino-6-(5-phosphoribitylamino)uracil[c]+H2O[c]=>5-amino-6-(D-ribitylamino)uracil[c]+phosphate[c]
   H2O + 5-amino-6-(5-phosphoribitylamino)uracil -> phosphate + 5-amino-6-(D-ribitylamino)uracil  (cytoplasm)
   Genes: KLMA_50270

2472. 2,5-diamino-6-(5-phospho-D-ribitylamino)pyrimidin-4(3H)-one 2-aminohydrolase
   ammonium + 5-amino-6-(5-phosphoribitylamino)uracil -> H+ + H2O + 2,5-diamino-6-(5-phospho-D-ribitylamino)pyrimidin-4(3H)-one  (cytoplasm)
   Genes: KLMA_60282

2473. Acetyl-CoA:L-homoserine O-acetyltransferase
   acetyl-CoA + L-homoserine -> coenzyme A + O-acetyl-L-homoserine  (cytoplasm)
   Genes: KLMA_40238

2474. 5-Methyltetrahydropteroyltri-L-glutamate:L-homocysteine S-methyltransferase
   L-homocysteine + 5-methyltetrahydropteroyltri-L-glutamic acid -> L-methionine + tetrahydropteroyltri-L-glutamic acid  (cytoplasm)
   Genes: KLMA_80348

2475. Deamino-NAD+ nucleotidohydrolase
   H2O + deamido-NAD(+) -> 5 H+ + AMP + nicotinic acid D-ribonucleotide  (cytoplasm)
   Genes: KLMA_10559

2476. Nicotinate D-ribonucleotide phosphohydrolase
   H2O + nicotinic acid D-ribonucleotide -> phosphate + nicotinate D-ribonucleoside  (cytoplasm)
   Genes: KLMA_30643

2477. H2O[c]+nicotinate D-ribonucleoside[c] => D-ribose[c]+H+[c]+nicotinate[c]
   H2O + nicotinate D-ribonucleoside -> H+ + D-ribose + nicotinate  (cytoplasm)
   Genes: KLMA_10297

2478. Nicotinate D-ribonucleotide phosphohydrolase
   H2O + nicotinic acid D-ribonucleotide -> phosphate + nicotinate D-ribonucleoside  (cytoplasm)
   Genes: KLMA_30679

2479. Deamino-NAD+ nucleotidohydrolase
   H2O + deamido-NAD(+) -> 5 H+ + AMP + nicotinic acid D-ribonucleotide  (cytoplasm)
   Genes: KLMA_10640

2480. Nicotinamide amidohydrolase
   H2O + nicotinamide -> ammonium + nicotinate  (cytoplasm)
   Genes: KLMA_40268

2481. N-Ribosylnicotinamide:orthophosphate ribosyltransferase
   phosphate + nicotinamide ribose -> H+ + alpha-D-ribose 1-phosphate + nicotinamide  (cytoplasm)
   Genes: KLMA_70249

2482. ATP:N-ribosylnicotinamide 5'-phosphotransferase
   ATP + nicotinamide ribose -> H+ + ADP + NMN  (cytoplasm)
   Genes: KLMA_60261

2483. ATP:nicotinamide-nucleotide adenylyltransferase
   H+ + ATP + NMN -> diphosphate + NAD  (cytoplasm)
   Genes: KLMA_40046

2484. Nicotinamide ribonucleotide phosphohydrolase
   H2O + NMN -> phosphate + nicotinamide ribose  (cytoplasm)
   Genes: KLMA_30643

2485. Nicotinamide ribonucleotide phosphohydrolase
   H2O + NMN -> phosphate + nicotinamide ribose  (cytoplasm)
   Genes: KLMA_30679

2486. aldehyde dehydrogenase (2-phenylethanol, NAD)
   H+ + NADH + phenylacetaldehyde -> NAD + 2-phenylethanol  (cytoplasm)
   Genes: KLMA_40102

2487. alcohol acetyltransferase (phenylethanol alcohol)
   acetyl-CoA + 2-phenylethanol -> coenzyme A + phenethyl acetate  (cytoplasm)
   Genes: KLMA_30203

2488. aldehyde dehydrogenase (2-phenylethanol, NAD)
   H+ + NADH + phenylacetaldehyde -> NAD + 2-phenylethanol  (cytoplasm)
   Genes: KLMA_40220

2489. aldehyde dehydrogenase (2-phenylethanol, NAD)
   H+ + NADH + phenylacetaldehyde -> NAD + 2-phenylethanol  (cytoplasm)
   Genes: KLMA_80306

2490. aldehyde dehydrogenase (2-phenylethanol, NAD)
   H+ + NADH + phenylacetaldehyde -> NAD + 2-phenylethanol  (cytoplasm)
   Genes: KLMA_20158

2491. aldehyde dehydrogenase (2-phenylethanol, NAD)
   H+ + NADH + phenylacetaldehyde -> NAD + 2-phenylethanol  (cytoplasm)
   Genes: KLMA_50315

2492. aldehyde dehydrogenase (2-phenylethanol, NADP)
   H+ + NADPH + phenylacetaldehyde -> NADP(+) + 2-phenylethanol  (cytoplasm)
   Genes: KLMA_80339

2493. (S)-3-hydroxydodecanoyl-CoA:NAD+ oxidoreductase
   NAD + (R)-3-hydroxylauroyl-CoA -> H+ + NADH + 3-oxolauroyl-CoA  (cytoplasm)
   Genes: KLMA_70426

2494. (S)-3-hydroxydodecanoyl-CoA:NAD+ oxidoreductase
   H+ + NADH + 3-oxolauroyl-CoA -> NAD + (R)-3-hydroxylauroyl-CoA  (cytoplasm)
   Genes: KLMA_70426

2495. (S)-3-hydroxydodecanoyl-CoA:NAD+ oxidoreductase
   NAD + (R)-3-hydroxylauroyl-CoA -> H+ + NADH + 3-oxolauroyl-CoA  (cytoplasm)
   Genes: KLMA_30357

2496. (S)-3-hydroxydodecanoyl-CoA:NAD+ oxidoreductase
   H+ + NADH + 3-oxolauroyl-CoA -> NAD + (R)-3-hydroxylauroyl-CoA  (cytoplasm)
   Genes: KLMA_30357

2497. acetyl-CoA:acetoacetyl-CoA C-acetyltransferase (thioester-hydrolysing, carboxymethyl-forming)
   acetyl-CoA + H2O + acetoacetyl-CoA -> coenzyme A + 3-hydroxy-3-methylglutaryl-CoA  (cytoplasm)
   Genes: KLMA_60445

2498. (R)-Mevalonate:NADP+ oxidoreductase (CoA acylating)
   H+ + 2 NADPH + 3-hydroxy-3-methylglutaryl-CoA -> coenzyme A + 2 NADP(+) + (R)-mevalonate  (cytoplasm)
   Genes: KLMA_40445

2499. ATP:(R)-mevalonate 5-phosphotransferase
   ATP + (R)-mevalonate -> H+ + ADP + (R)-5-phosphomevalonic acid  (cytoplasm)
   Genes: KLMA_40418

2500. ATP:(R)-5-phosphomevalonate phosphotransferase
   ATP + (R)-5-phosphomevalonic acid -> ADP + (R)-5-diphosphomevalonic acid  (cytoplasm)
   Genes: KLMA_10313

2501. ATP:(R)-5-diphosphomevalonate carboxy-lyase (adding ATP; isopentenyl-diphosphate-forming);
   ATP + (R)-5-diphosphomevalonic acid -> carbon dioxide + ADP + phosphate + isopentenyl diphosphate  (cytoplasm)
   Genes: KLMA_20246

2502. Acetyl-CoA:carnitine O-acetyltransferase
   acetyl-CoA + (R)-carnitine -> coenzyme A + O-acetylcarnitine  (cytoplasm)
   Genes: KLMA_30654

2503. Acetyl-CoA:carnitine O-acetyltransferase
   acetyl-CoA + (R)-carnitine -> coenzyme A + O-acetylcarnitine  (cytoplasm)
   Genes: KLMA_10186

2504. Acetyl-CoA:carnitine O-acetyltransferase
   acetyl-CoA + (R)-carnitine -> coenzyme A + O-acetylcarnitine  (cytoplasm)
   Genes: KLMA_60439

2505. alcohol acetyltransferase (isobutyl alcohol)
   acetyl-CoA + isobutanol -> coenzyme A + isobutyl acetate  (cytoplasm)
   Genes: KLMA_30203

2506. isobutyl acetate-hydrolyzing esterase
   H2O + isobutyl acetate -> H+ + acetate + isobutanol  (cytoplasm)
   Genes: KLMA_20604

2507. H2O[c]+tetradecanoyl-[acp][c]<=>ACP1[c]+myristate[c]
   H+ + ACP1 + myristate -> H2O + tetradecanoyl-[acp]  (cytoplasm)
   Genes: KLMA_40526

2508. Tetradecanoyl-[acyl-carrier protein]:malonyl-[acyl-carrier-protein] C-acyltransferase (decarboxylating)
   carboxyacetyl-ACP + tetradecanoyl-[acp] -> carbon dioxide + ACP1 + 3-oxohexadecanoyl-[acp]  (cytoplasm)
   Genes: KLMA_70184

2509. Tetradecanoyl-[acyl-carrier protein]:malonyl-[acyl-carrier-protein] C-acyltransferase (decarboxylating)
   carboxyacetyl-ACP + tetradecanoyl-[acp] -> carbon dioxide + ACP1 + 3-oxohexadecanoyl-[acp]  (cytoplasm)
   Genes: KLMA_40526